Ascorbate and aldarate metabolism in Kluyvera ascorbata ATCC 33433
Subsystem of Kluyvera_ascorbata_ATCC_33433 (opencobra/cobratoolbox), a genome-scale metabolic model of Kluyvera ascorbata ATCC 33433. It holds 7 reactions and 7 genes.

- 2-Dehydro-3-deoxy-L-pentonate => H2O + 2,5-Dioxopentanoate in the cytosol. 2-Dehydro-3-deoxy-L-arabinonate hydro-lyase, encoded by g.241367.CDS.1785.
- H2O + L-ascorbate-6-phosphate => H+ + 3-keto-L-gulonate-6-phosphate in the cytosol. L-ascorbate 6-phosphate lactonase (EC 3.1.1, 3.1.1.-), encoded by g.241367.CDS.1462.
- D-Galactarate => H2O + 5-Dehydro-4-deoxy-D-glucarate in the cytosol. galactarate dehydratase (EC 4.2.1.42), encoded by g.241367.CDS.939 or g.241367.CDS.3370.
- 5-Dehydro-4-deoxy-D-glucarate => pyruvate + 2-Hydroxy-3-oxopropanoate in the cytosol. 5-dehydro-4-deoxyglucarate aldolase (EC 4.1.2.20), encoded by g.241367.CDS.227.
- pyruvate + 2-Hydroxy-3-oxopropanoate <=> 2-Dehydro-3-deoxy-D-glucarate in the cytosol. 2-dehydro-3-deoxyglucarate aldolase (EC 4.1.2.20), encoded by g.241367.CDS.227.
- D-glucarate(2-) => H2O + 5-Dehydro-4-deoxy-D-glucarate in the cytosol. glucarate dehydratase (EC 4.2.1.40), encoded by g.241367.CDS.1207 or g.241367.CDS.1007.
- D-glucarate(2-) => H2O + 2-Dehydro-3-deoxy-D-glucarate in the cytosol. D-glucarate hydro-lyase, encoded by g.241367.CDS.1007 or g.241367.CDS.1207.

Genes: g.241367.CDS.1785, g.241367.CDS.227, g.241367.CDS.1462, g.241367.CDS.939, g.241367.CDS.3370, g.241367.CDS.1207, g.241367.CDS.1007